Redox Metabolism in an organism or community that the file does not name
Subsystem of SRR9220356.asm1 (Gibbons-Lab/2021_microbiome_course_data), a genome-scale metabolic model of an organism or community that the file does not name. It holds 5 reactions and 9 genes.
The model file names no subsystems; reactions are grouped by the subsystem or pathway that their identifiers have in BiGG, VMH, KEGG or MetaCyc, so a group may be only a fragment of its pathway.

1. Aldehyde dehydrogenase  formaldehyde  NAD, EC 1.2.1.46
   Formaldehyde + H2O + Nicotinamide adenine dinucleotide → Formate + 2 H+ + Nicotinamide adenine dinucleotide - reduced  (cytosol)
   Genes: k141_115_160 or k141_115_172 or k141_95_276

2. CYTBD2
   2 H+ [cytosol] + Menaquinol 8 [cytosol] + 0.5 O2 [cytosol] → H2O [cytosol] + 2 H+ [extracellular space] + Menaquinone 8 [cytosol]
   Genes: k141_98_203 and k141_98_356 and k141_98_493

3. Formyl coa hydrolase, EC 3.1.2.10
   Formyl-CoA(4-) + H2O → Coenzyme A + Formate + H+  (cytosol)
   Genes: k141_115_51

4. CMCBTFL
   Carboxymycobactin T (R=8 carbon, final carbon is carboxyl group) [cytosol] + Iron (Fe3+) [extracellular space] → Iron(III) chelated carboxymycobactin T (R=8 carbon, final carbon is carboxyl group) [cytosol]
   Genes: k141_78_37 and k141_78_38

5. CMCBTFU
   Iron(III) chelated carboxymycobactin T (R=8 carbon, final carbon is carboxyl group) → Carboxymycobactin T (R=8 carbon, final carbon is carboxyl group) + Iron (Fe3+) + H+  (cytosol)
   Genes: k141_78_37 and k141_78_38